One subsystem of No description (dengxiao01/model_contorl), a genome-scale metabolic model of Coxiella burnetii RSA 493: 5 reactions and 5 genes.
The model file names no subsystems; reactions are grouped by the subsystem or pathway that their identifiers have in BiGG, VMH, KEGG or MetaCyc, so a group may be only a fragment of its pathway.

1. mnxr104378, EC 1.1.1.25, 1.1.1.282
   H(+) + 3-dehydroshikimate + NADPH ⇌ NADP(+) + shikimate  (generic compartment 1)
   Genes: aroE;CBU_0010

2. mnxr104379, EC 2.7.1.71
   3-phosphoshikimate + H(+) + ADP ⇌ ATP + shikimate  (generic compartment 1)
   Genes: aroK;CBU_1892

3. mnxr153354, EC 4.2.3.4
   7-phospho-2-dehydro-3-deoxy-D-arabino-heptonate ⇌ 3-dehydroquinate + phosphate  (generic compartment 1)
   Genes: aroB;CBU_1893

4. mnxr153359, EC 4.2.1.10
   3-dehydroshikimate + H2O ⇌ 3-dehydroquinate  (generic compartment 1)
   Genes: aroD;CBU_2075

5. mnxr96709, EC 4.2.3.5
   5-O-(1-carboxyvinyl)-3-phosphoshikimate ⇌ chorismate + phosphate  (generic compartment 1)
   Genes: aroC;CBU_0874

Genes: aroE;CBU_0010, aroK;CBU_1892, aroB;CBU_1893, aroD;CBU_2075, aroC;CBU_0874

Subsystem: Tyrosine, Tryptophan, and Phenylalanine Metabolism